Path2Models BMID000000140322: Bisphenol degradation
Organism: Salmonella enteritidis PT4 (strain P125109)
2 reactions and 2 genes.
The model assigns no subsystems; reactions are grouped by the KEGG pathway of their KEGG reaction, so a group may be only a fragment of its pathway. Arrows are two-way because the pipeline did not curate directions.

1. R09105, EC 3.1.1.-
   H(+) + 4-hydroxybenzoate + hydroquinone <=> 4-Hydroxyphenyl-4-hydroxybenzoate + H2O  (intracellular)
   Genes: SEN0471

2. R06891, EC 1.1.1.-
   H(+) + NADH(2-) + 4'-hydroxyacetophenone <=> 4-(1-hydroxyethyl)phenol + NAD(+)  (intracellular)
   Genes: SEN1510